# Metabolic pathways - Aurantimicrobium minutum (part 1 of 5)
KEGG pathway amin01100
Organism: Aurantimicrobium minutum (Prokaryotes > Bacteria > Actinomycetota > Aurantimicrobium)
Genes are placed on KEGG's reference pathway by orthology. The organism may not use every step.
Only part of this genome's gene assignments is listed here.
Class: Pathway map

[Pentose phosphate pathway (Pentose phosphate cycle) (module M00004, complete in this genome)]
(1) beta-D-Glucose 6-phosphate <=> D-Glucono-1,5-lactone 6-phosphate. beta-D-Glucose 6-phosphate + NADP+ <=> D-Glucono-1,5-lactone 6-phosphate + NADPH + H+ (R02736, EC 1.1.1.363, 1.1.1.49). Catalysed by glucose-6-phosphate 1-dehydrogenase: AUMI_14130. Alternatively: beta-D-Glucose 6-phosphate + NAD+ <=> D-Glucono-1,5-lactone 6-phosphate + NADH + H+ (R10907, EC 1.1.1.363). Catalysed by glucose-6-phosphate 1-dehydrogenase: AUMI_14130.
(2) D-Glucono-1,5-lactone 6-phosphate <=> 6-Phospho-D-gluconate. D-Glucono-1,5-lactone 6-phosphate + H2O <=> 6-Phospho-D-gluconate (R02035, EC 3.1.1.31). Catalysed by 6-phosphogluconolactonase: AUMI_14110.
(3) 6-Phospho-D-gluconate <=> D-Ribulose 5-phosphate. 6-Phospho-D-gluconate + NADP+ <=> D-Ribulose 5-phosphate + CO2 + NADPH + H+ (R01528, EC 1.1.1.44). Catalysed by 6-phosphogluconate dehydrogenase: AUMI_19930. Alternatively: 6-Phospho-D-gluconate + NAD+ <=> D-Ribulose 5-phosphate + CO2 + NADH + H+ (R10221, EC 1.1.1.343). Catalysed by 6-phosphogluconate dehydrogenase: AUMI_19930.
(4) D-Ribulose 5-phosphate <=> D-Xylulose 5-phosphate (R01529, EC 5.1.3.1). Catalysed by ribulose-phosphate 3-epimerase: AUMI_15430.
(5) From the product of step 3: D-Ribulose 5-phosphate <=> D-Ribose 5-phosphate. D-Ribose 5-phosphate <=> D-Ribulose 5-phosphate (R01056, EC 5.3.1.6). Catalysed by ribose 5-phosphate isomerase B: AUMI_17570.
(6) D-Ribose 5-phosphate + D-Xylulose 5-phosphate <=> Sedoheptulose 7-phosphate + D-Glyceraldehyde 3-phosphate. Sedoheptulose 7-phosphate + D-Glyceraldehyde 3-phosphate <=> D-Ribose 5-phosphate + D-Xylulose 5-phosphate (R01641, EC 2.2.1.1). Catalysed by transketolase: AUMI_14160.
(7) Sedoheptulose 7-phosphate + D-Glyceraldehyde 3-phosphate <=> D-Erythrose 4-phosphate + D-Fructose 6-phosphate (R08575, EC 2.2.1.2). Catalysed by transaldolase: AUMI_14150.
(8) D-Erythrose 4-phosphate + D-Xylulose 5-phosphate <=> D-Fructose 6-phosphate + D-Glyceraldehyde 3-phosphate. D-Fructose 6-phosphate + D-Glyceraldehyde 3-phosphate <=> D-Erythrose 4-phosphate + D-Xylulose 5-phosphate (R01067, EC 2.2.1.1). Catalysed by transketolase: AUMI_14160.
(9) D-Fructose 6-phosphate <=> alpha-D-Glucose 6-phosphate. alpha-D-Glucose 6-phosphate <=> D-Fructose 6-phosphate (R13199, EC 5.3.1.9). Catalysed by glucose-6-phosphate isomerase: AUMI_14140.
(10) alpha-D-Glucose 6-phosphate <=> beta-D-Glucose 6-phosphate (R02739, EC 5.3.1.9). Catalysed by glucose-6-phosphate isomerase: AUMI_14140.

[Citrate cycle (TCA cycle, Krebs cycle) (module M00009, complete in this genome)]
(1) Acetyl-CoA + Oxaloacetate <=> Citrate. Citrate + CoA <=> Acetyl-CoA + H2O + Oxaloacetate (R00351, EC 2.3.3.1, 2.3.3.5). Catalysed by citrate synthase: AUMI_18860; 2-methylcitrate synthase: AUMI_17070.
(2) Citrate <=> Isocitrate. Citrate <=> cis-Aconitate + H2O (R01325, EC 4.2.1.3). Catalysed by aconitate hydratase: AUMI_14890. Then: Isocitrate <=> cis-Aconitate + H2O (R01900, EC 4.2.1.3). Catalysed by aconitate hydratase: AUMI_14890. Alternatively: Citrate <=> Isocitrate (R01324, EC 4.2.1.3). Catalysed by aconitate hydratase: AUMI_14890.
(3) Isocitrate <=> 2-Oxoglutarate. Isocitrate + NADP+ <=> Oxalosuccinate + NADPH + H+ (R01899, EC 1.1.1.42). Catalysed by isocitrate dehydrogenase: AUMI_115390. Then: Oxalosuccinate <=> 2-Oxoglutarate + CO2 (R00268, EC 1.1.1.42). Catalysed by isocitrate dehydrogenase: AUMI_115390. Alternatively: Isocitrate + NADP+ <=> 2-Oxoglutarate + CO2 + NADPH + H+ (R00267, EC 1.1.1.42). Catalysed by isocitrate dehydrogenase: AUMI_115390.
(4) 2-Oxoglutarate + Enzyme N6-(lipoyl)lysine => [Dihydrolipoyllysine-residue succinyltransferase] S-succinyldihydrolipoyllysine. 2-Oxoglutarate + Thiamin diphosphate <=> 3-Carboxy-1-hydroxypropyl-ThPP + CO2 (R00621, EC 1.2.4.2). Catalysed by multifunctional 2-oxoglutarate metabolism enzyme: AUMI_11700. Then: 3-Carboxy-1-hydroxypropyl-ThPP + Enzyme N6-(lipoyl)lysine <=> [Dihydrolipoyllysine-residue succinyltransferase] S-succinyldihydrolipoyllysine + Thiamin diphosphate (R03316, EC 1.2.4.2). Catalysed by multifunctional 2-oxoglutarate metabolism enzyme: AUMI_11700. Alternatively: 2-Oxoglutarate + Enzyme N6-(lipoyl)lysine <=> [Dihydrolipoyllysine-residue succinyltransferase] S-succinyldihydrolipoyllysine + CO2 (R01700, EC 1.2.4.2). Catalysed by multifunctional 2-oxoglutarate metabolism enzyme: AUMI_11700.
(5) [Dihydrolipoyllysine-residue succinyltransferase] S-succinyldihydrolipoyllysine => Succinyl-CoA + Enzyme N6-(dihydrolipoyl)lysine. Succinyl-CoA + Enzyme N6-(dihydrolipoyl)lysine <=> CoA + [Dihydrolipoyllysine-residue succinyltransferase] S-succinyldihydrolipoyllysine (R02570, EC 2.3.1.61). Catalysed by multifunctional 2-oxoglutarate metabolism enzyme: AUMI_11700.
(6) Enzyme N6-(dihydrolipoyl)lysine <=> Enzyme N6-(lipoyl)lysine. Enzyme N6-(dihydrolipoyl)lysine + NAD+ <=> Enzyme N6-(lipoyl)lysine + NADH + H+ (R07618, EC 1.8.1.4). Catalysed by dihydrolipoyl dehydrogenase: AUMI_14750.
(7) Succinyl-CoA <=> Succinate. ATP + Succinate + CoA <=> ADP + Orthophosphate + Succinyl-CoA (R00405, EC 6.2.1.5). Catalysed by succinyl-CoA synthetase alpha subunit: AUMI_115560; succinyl-CoA synthetase beta subunit: AUMI_115550.
(8) Succinate <=> Fumarate. Quinone + Succinate <=> Hydroquinone + Fumarate (R02164, EC 1.3.5.1). Catalysed by succinate dehydrogenase flavoprotein subunit: AUMI_11000; succinate dehydrogenase iron-sulfur subunit: AUMI_10990; succinate dehydrogenase cytochrome b subunit: AUMI_11030; succinate dehydrogenase membrane anchor subunit: AUMI_11020.
(9) Fumarate <=> (S)-Malate. (S)-Malate <=> Fumarate + H2O (R01082, EC 4.2.1.2). Catalysed by fumarate hydratase, class I: AUMI_111210; fumarate hydratase, class II: AUMI_19340.
(10) (S)-Malate <=> Oxaloacetate. (S)-Malate + Quinone <=> Oxaloacetate + Hydroquinone (R00361, EC 1.1.5.4). Catalysed by malate dehydrogenase (quinone): AUMI_10550.

[Valine/isoleucine biosynthesis, pyruvate => valine / 2-oxobutanoate => isoleucine (module M00019, complete in this genome)]
(1) Pyruvate <=> (S)-2-Acetolactate. (S)-2-Acetolactate + CO2 <=> 2 Pyruvate (R00226, EC 2.2.1.6). Catalysed by acetolactate synthase I/II/III large subunit: AUMI_13010; acetolactate synthase I/III small subunit: AUMI_13020.
(2) (S)-2-Acetolactate <=> 3-Hydroxy-3-methyl-2-oxobutanoic acid (R05071, EC 1.1.1.86). Catalysed by ketol-acid reductoisomerase: AUMI_13030.
(3) 3-Hydroxy-3-methyl-2-oxobutanoic acid => (R)-2,3-Dihydroxy-3-methylbutanoate. (R)-2,3-Dihydroxy-3-methylbutanoate + NADP+ <=> 3-Hydroxy-3-methyl-2-oxobutanoic acid + NADPH + H+ (R04440, EC 1.1.1.86). Catalysed by ketol-acid reductoisomerase: AUMI_13030.
  Alternative to steps 2-3: (S)-2-Acetolactate => (R)-2,3-Dihydroxy-3-methylbutanoate. (R)-2,3-Dihydroxy-3-methylbutanoate + NADP+ <=> (S)-2-Acetolactate + NADPH + H+ (R04439, EC 1.1.1.86). Catalysed by ketol-acid reductoisomerase: AUMI_13030.
(4) (R)-2,3-Dihydroxy-3-methylbutanoate <=> 3-Methyl-2-oxobutanoic acid. (R)-2,3-Dihydroxy-3-methylbutanoate <=> 3-Methyl-2-oxobutanoic acid + H2O (R04441, EC 4.2.1.9). Catalysed by dihydroxy-acid dehydratase: AUMI_13000.
(5) 3-Methyl-2-oxobutanoic acid <=> L-Valine. L-Valine + 2-Oxoglutarate <=> 3-Methyl-2-oxobutanoic acid + L-Glutamate (R01214, EC 2.6.1.42). Catalysed by branched-chain amino acid aminotransferase: AUMI_13080.
(6) New starting compound: 2-Oxobutanoate <=> (S)-2-Aceto-2-hydroxybutanoate. Pyruvate + 2-Oxobutanoate <=> (S)-2-Aceto-2-hydroxybutanoate + CO2 (R08648, EC 2.2.1.6). Catalysed by acetolactate synthase I/II/III large subunit: AUMI_13010; acetolactate synthase I/III small subunit: AUMI_13020.
(7) (S)-2-Aceto-2-hydroxybutanoate <=> (R)-3-Hydroxy-3-methyl-2-oxopentanoate (R05069, EC 1.1.1.86). Catalysed by ketol-acid reductoisomerase: AUMI_13030.
(8) (R)-3-Hydroxy-3-methyl-2-oxopentanoate => (R)-2,3-Dihydroxy-3-methylpentanoate. (R)-2,3-Dihydroxy-3-methylpentanoate + NADP+ <=> (R)-3-Hydroxy-3-methyl-2-oxopentanoate + NADPH + H+ (R05068, EC 1.1.1.86). Catalysed by ketol-acid reductoisomerase: AUMI_13030.
(9) (R)-2,3-Dihydroxy-3-methylpentanoate <=> (S)-3-Methyl-2-oxopentanoic acid. (R)-2,3-Dihydroxy-3-methylpentanoate <=> (S)-3-Methyl-2-oxopentanoic acid + H2O (R05070, EC 4.2.1.9). Catalysed by dihydroxy-acid dehydratase: AUMI_13000.
(10) (S)-3-Methyl-2-oxopentanoic acid <=> L-Isoleucine. L-Isoleucine + 2-Oxoglutarate <=> (S)-3-Methyl-2-oxopentanoic acid + L-Glutamate (R02199, EC 2.6.1.42). Catalysed by branched-chain amino acid aminotransferase: AUMI_13080.

[Histidine biosynthesis, PRPP => histidine (module M00026, complete in this genome)]
(1) 5-Phospho-alpha-D-ribose 1-diphosphate <=> 1-(5-Phospho-D-ribosyl)-ATP. 1-(5-Phospho-D-ribosyl)-ATP + Diphosphate <=> ATP + 5-Phospho-alpha-D-ribose 1-diphosphate (R01071, EC 2.4.2.17). Catalysed by ATP phosphoribosyltransferase: AUMI_15450.
(2) 1-(5-Phospho-D-ribosyl)-ATP <=> Phosphoribosyl-AMP. 1-(5-Phospho-D-ribosyl)-ATP + H2O <=> Phosphoribosyl-AMP + Diphosphate (R04035, EC 3.6.1.31). Catalysed by phosphoribosyl-ATP pyrophosphohydrolase: AUMI_15440.
(3) Phosphoribosyl-AMP <=> 5-(5-Phospho-D-ribosylaminoformimino)-1-(5-phosphoribosyl)-imidazole-4-carboxamide. Phosphoribosyl-AMP + H2O <=> 5-(5-Phospho-D-ribosylaminoformimino)-1-(5-phosphoribosyl)-imidazole-4-carboxamide (R04037, EC 3.5.4.19). Catalysed by phosphoribosyl-AMP cyclohydrolase: AUMI_15470.
(4) 5-(5-Phospho-D-ribosylaminoformimino)-1-(5-phosphoribosyl)-imidazole-4-carboxamide <=> N-(5'-Phospho-D-1'-ribulosylformimino)-5-amino-1-(5''-phospho-D-ribosyl)-4-imidazolecarboxamide (R04640, EC 5.3.1.16). Catalysed by phosphoribosyl isomerase A: AUMI_17400.
(5) N-(5'-Phospho-D-1'-ribulosylformimino)-5-amino-1-(5''-phospho-D-ribosyl)-4-imidazolecarboxamide <=> D-erythro-1-(Imidazol-4-yl)glycerol 3-phosphate. N-(5'-Phospho-D-1'-ribulosylformimino)-5-amino-1-(5''-phospho-D-ribosyl)-4-imidazolecarboxamide + L-Glutamine <=> D-erythro-1-(Imidazol-4-yl)glycerol 3-phosphate + 1-(5'-Phosphoribosyl)-5-amino-4-imidazolecarboxamide + L-Glutamate (R04558, EC 4.3.2.10). Catalysed by imidazole glycerol-phosphate synthase subunit HisF: AUMI_15460; imidazole glycerol-phosphate synthase subunit HisH: AUMI_17410.
(6) D-erythro-1-(Imidazol-4-yl)glycerol 3-phosphate <=> 3-(Imidazol-4-yl)-2-oxopropyl phosphate. D-erythro-1-(Imidazol-4-yl)glycerol 3-phosphate <=> 3-(Imidazol-4-yl)-2-oxopropyl phosphate + H2O (R03457, EC 4.2.1.19). Catalysed by imidazoleglycerol-phosphate dehydratase: AUMI_17420.
(7) 3-(Imidazol-4-yl)-2-oxopropyl phosphate <=> L-Histidinol phosphate. L-Histidinol phosphate + 2-Oxoglutarate <=> 3-(Imidazol-4-yl)-2-oxopropyl phosphate + L-Glutamate (R03243, EC 2.6.1.9). Catalysed by histidinol-phosphate aminotransferase: AUMI_10250, AUMI_17430.
(8) L-Histidinol phosphate <=> L-Histidinol. L-Histidinol phosphate + H2O <=> L-Histidinol + Orthophosphate (R03013, EC 3.1.3.15). Catalysed by histidinol-phosphatase: AUMI_12610.
(9) L-Histidinol <=> L-Histidinal. L-Histidinol + NAD+ <=> L-Histidinal + NADH + H+ (R03012, EC 1.1.1.23). Catalysed by histidinol dehydrogenase: AUMI_15860.
(10) L-Histidinal <=> L-Histidine. L-Histidinal + H2O + NAD+ <=> L-Histidine + NADH + H+ (R01163, EC 1.1.1.23). Catalysed by histidinol dehydrogenase: AUMI_15860.

[De novo purine biosynthesis, PRPP + glutamine => IMP (module M00048, complete in this genome)]
(1) 5-Phospho-alpha-D-ribose 1-diphosphate + L-Glutamine <=> 5-Phosphoribosylamine. 5-Phosphoribosylamine + Diphosphate + L-Glutamate <=> L-Glutamine + 5-Phospho-alpha-D-ribose 1-diphosphate + H2O (R01072, EC 2.4.2.14). Catalysed by amidophosphoribosyltransferase: AUMI_114890.
(2) 5-Phosphoribosylamine <=> 5'-Phosphoribosylglycinamide. ATP + 5-Phosphoribosylamine + Glycine <=> ADP + Orthophosphate + 5'-Phosphoribosylglycinamide (R04144, EC 6.3.4.13). Catalysed by phosphoribosylamine---glycine ligase: AUMI_115170.
(3) 5'-Phosphoribosylglycinamide <=> 5'-Phosphoribosyl-N-formylglycinamide. 10-Formyltetrahydrofolate + 5'-Phosphoribosylglycinamide <=> Tetrahydrofolate + 5'-Phosphoribosyl-N-formylglycinamide (R04325, EC 2.1.2.2). Catalysed by phosphoribosylglycinamide formyltransferase 1: AUMI_115590.
(4) 5'-Phosphoribosyl-N-formylglycinamide <=> 2-(Formamido)-N1-(5'-phosphoribosyl)acetamidine. ATP + 5'-Phosphoribosyl-N-formylglycinamide + L-Glutamine + H2O <=> ADP + Orthophosphate + 2-(Formamido)-N1-(5'-phosphoribosyl)acetamidine + L-Glutamate (R04463, EC 6.3.5.3). Catalysed by phosphoribosylformylglycinamidine synthase subunit PurS: AUMI_115090; phosphoribosylformylglycinamidine synthase subunit PurQ / glutaminase: AUMI_115080; phosphoribosylformylglycinamidine synthase subunit PurL: AUMI_115060.
(5) 2-(Formamido)-N1-(5'-phosphoribosyl)acetamidine <=> Aminoimidazole ribotide. ATP + 2-(Formamido)-N1-(5'-phosphoribosyl)acetamidine <=> ADP + Orthophosphate + Aminoimidazole ribotide (R04208, EC 6.3.3.1). Catalysed by phosphoribosylformylglycinamidine cyclo-ligase: AUMI_114900.
(6) Aminoimidazole ribotide <=> 5-Carboxyamino-1-(5-phospho-D-ribosyl)imidazole. ATP + Aminoimidazole ribotide + HCO3- <=> ADP + Orthophosphate + 5-Carboxyamino-1-(5-phospho-D-ribosyl)imidazole (R07404, EC 6.3.4.18). Catalysed by 5-(carboxyamino)imidazole ribonucleotide synthase: AUMI_11190.
(7) 5-Carboxyamino-1-(5-phospho-D-ribosyl)imidazole <=> 1-(5-Phospho-D-ribosyl)-5-amino-4-imidazolecarboxylate (R07405, EC 5.4.99.18). Catalysed by 5-(carboxyamino)imidazole ribonucleotide mutase: AUMI_11200.
(8) 1-(5-Phospho-D-ribosyl)-5-amino-4-imidazolecarboxylate <=> 1-(5'-Phosphoribosyl)-5-amino-4-(N-succinocarboxamide)-imidazole. Reaction R04591.
(9) 1-(5'-Phosphoribosyl)-5-amino-4-(N-succinocarboxamide)-imidazole <=> 1-(5'-Phosphoribosyl)-5-amino-4-imidazolecarboxamide. 1-(5'-Phosphoribosyl)-5-amino-4-(N-succinocarboxamide)-imidazole <=> Fumarate + 1-(5'-Phosphoribosyl)-5-amino-4-imidazolecarboxamide (R04559, EC 4.3.2.2). Catalysed by adenylosuccinate lyase: AUMI_113280.
(10) 1-(5'-Phosphoribosyl)-5-amino-4-imidazolecarboxamide <=> 1-(5'-Phosphoribosyl)-5-formamido-4-imidazolecarboxamide. 10-Formyltetrahydrofolate + 1-(5'-Phosphoribosyl)-5-amino-4-imidazolecarboxamide <=> Tetrahydrofolate + 1-(5'-Phosphoribosyl)-5-formamido-4-imidazolecarboxamide (R04560, EC 2.1.2.3). Catalysed by phosphoribosylaminoimidazolecarboxamide formyltransferase / IMP cyclohydrolase: AUMI_115600.
(11) 1-(5'-Phosphoribosyl)-5-formamido-4-imidazolecarboxamide <=> IMP. IMP + H2O <=> 1-(5'-Phosphoribosyl)-5-formamido-4-imidazolecarboxamide (R01127, EC 3.5.4.10). Catalysed by phosphoribosylaminoimidazolecarboxamide formyltransferase / IMP cyclohydrolase: AUMI_115600.

[Riboflavin biosynthesis, plants and bacteria, GTP => riboflavin/FMN/FAD (module M00125, complete in this genome)]
(1) GTP <=> 2,5-Diamino-6-(5-phospho-D-ribosylamino)pyrimidin-4(3H)-one. GTP + 4 H2O <=> Formate + 2,5-Diamino-6-(5-phospho-D-ribosylamino)pyrimidin-4(3H)-one + 2 Orthophosphate (R00425, EC 3.5.4.25). Catalysed by 3,4-dihydroxy 2-butanone 4-phosphate synthase / GTP cyclohydrolase II: AUMI_10840.
(2) 2,5-Diamino-6-(5-phospho-D-ribosylamino)pyrimidin-4(3H)-one <=> 5-Amino-6-(5'-phosphoribosylamino)uracil. 2,5-Diamino-6-(5-phospho-D-ribosylamino)pyrimidin-4(3H)-one + H2O <=> 5-Amino-6-(5'-phosphoribosylamino)uracil + Ammonia (R03459, EC 3.5.4.26). Catalysed by diaminohydroxyphosphoribosylaminopyrimidine deaminase / 5-amino-6-(5-phosphoribosylamino)uracil reductase: AUMI_10860.
(3) 5-Amino-6-(5'-phosphoribosylamino)uracil <=> 5-Amino-6-(5'-phospho-D-ribitylamino)uracil. 5-Amino-6-(5'-phospho-D-ribitylamino)uracil + NADP+ <=> 5-Amino-6-(5'-phosphoribosylamino)uracil + NADPH + H+ (R03458, EC 1.1.1.193). Catalysed by diaminohydroxyphosphoribosylaminopyrimidine deaminase / 5-amino-6-(5-phosphoribosylamino)uracil reductase: AUMI_10860.
(4) 5-Amino-6-(5'-phospho-D-ribitylamino)uracil <=> 5-Amino-6-(1-D-ribitylamino)uracil. 5-Amino-6-(5'-phospho-D-ribitylamino)uracil + H2O <=> 5-Amino-6-(1-D-ribitylamino)uracil + Orthophosphate (R07280, EC 3.1.3.104). Catalysed by 5-amino-6-(5-phospho-D-ribitylamino)uracil phosphatase: AUMI_113040.
(5) New starting compound: D-Ribulose 5-phosphate <=> L-3,4-Dihydroxybutan-2-one 4-phosphate. D-Ribulose 5-phosphate <=> L-3,4-Dihydroxybutan-2-one 4-phosphate + Formate (R07281, EC 4.1.99.12). Catalysed by 3,4-dihydroxy 2-butanone 4-phosphate synthase / GTP cyclohydrolase II: AUMI_10840.
(6) 5-Amino-6-(1-D-ribitylamino)uracil + L-3,4-Dihydroxybutan-2-one 4-phosphate <=> 6,7-Dimethyl-8-(D-ribityl)lumazine. 5-Amino-6-(1-D-ribitylamino)uracil + L-3,4-Dihydroxybutan-2-one 4-phosphate <=> 6,7-Dimethyl-8-(D-ribityl)lumazine + 2 H2O + Orthophosphate (R04457, EC 2.5.1.78). Catalysed by 6,7-dimethyl-8-ribityllumazine synthase: AUMI_10830.
(7) 6,7-Dimethyl-8-(D-ribityl)lumazine <=> Riboflavin. 2 6,7-Dimethyl-8-(D-ribityl)lumazine <=> Riboflavin + 5-Amino-6-(1-D-ribitylamino)uracil (R00066, EC 2.5.1.9). Catalysed by riboflavin synthase: AUMI_10850.
(8) Riboflavin <=> FMN. ATP + Riboflavin <=> ADP + FMN (R00549, EC 2.7.1.26). Catalysed by riboflavin kinase / FMN adenylyltransferase: AUMI_18320.
(9) FMN <=> FAD. ATP + FMN <=> Diphosphate + FAD (R00161, EC 2.7.7.2). Catalysed by riboflavin kinase / FMN adenylyltransferase: AUMI_18320.

[Gluconeogenesis, oxaloacetate => fructose-6P (module M00003, complete in this genome)]
(1) Oxaloacetate <=> Phosphoenolpyruvate. GTP + Oxaloacetate <=> GDP + Phosphoenolpyruvate + CO2 (R00431, EC 4.1.1.32). Catalysed by phosphoenolpyruvate carboxykinase (GTP): AUMI_19860. Alternatively: ITP + Oxaloacetate <=> IDP + Phosphoenolpyruvate + CO2 (R00726, EC 4.1.1.32). Catalysed by phosphoenolpyruvate carboxykinase (GTP): AUMI_19860.
(2) Phosphoenolpyruvate <=> 2-Phospho-D-glycerate. 2-Phospho-D-glycerate <=> Phosphoenolpyruvate + H2O (R00658, EC 4.2.1.11). Catalysed by enolase 1/2/3: AUMI_19820.
(3) 2-Phospho-D-glycerate <=> 3-Phospho-D-glycerate (R01518, EC 5.4.2.11). Catalysed by 2,3-bisphosphoglycerate-dependent phosphoglycerate mutase: AUMI_110530.
(4) 3-Phospho-D-glycerate <=> 3-Phospho-D-glyceroyl phosphate. ATP + 3-Phospho-D-glycerate <=> ADP + 3-Phospho-D-glyceroyl phosphate (R01512, EC 2.7.2.3). Catalysed by phosphoglycerate kinase: AUMI_14070.
(5) 3-Phospho-D-glyceroyl phosphate <=> D-Glyceraldehyde 3-phosphate. D-Glyceraldehyde 3-phosphate + Orthophosphate + NAD+ <=> 3-Phospho-D-glyceroyl phosphate + NADH + H+ (R01061, EC 1.2.1.12). Catalysed by glyceraldehyde 3-phosphate dehydrogenase (phosphorylating): AUMI_14060, AUMI_16740.
(6) D-Glyceraldehyde 3-phosphate <=> Glycerone phosphate (R01015, EC 5.3.1.1). Catalysed by triosephosphate isomerase (TIM): AUMI_14080.
(7) Glycerone phosphate + D-Glyceraldehyde 3-phosphate <=> D-Fructose 1,6-bisphosphate. D-Fructose 1,6-bisphosphate <=> Glycerone phosphate + D-Glyceraldehyde 3-phosphate (R01068, EC 4.1.2.13). Catalysed by fructose-bisphosphate aldolase, class II: AUMI_19260.
(8) D-Fructose 1,6-bisphosphate <=> D-Fructose 6-phosphate. D-Fructose 1,6-bisphosphate + H2O <=> D-Fructose 6-phosphate + Orthophosphate (R00762, EC 3.1.3.11). Catalysed by fructose-1,6-bisphosphatase II: AUMI_19250.

[Methionine biosynthesis, aspartate => homoserine => methionine (module M00017, complete in this genome)]
(1) L-Aspartate <=> 4-Phospho-L-aspartate. ATP + L-Aspartate <=> ADP + 4-Phospho-L-aspartate (R00480, EC 2.7.2.4). Catalysed by aspartate kinase: AUMI_10530.
(2) 4-Phospho-L-aspartate <=> L-Aspartate 4-semialdehyde. L-Aspartate 4-semialdehyde + Orthophosphate + NADP+ <=> 4-Phospho-L-aspartate + NADPH + H+ (R02291, EC 1.2.1.11). Catalysed by aspartate-semialdehyde dehydrogenase: AUMI_10540.
(3) L-Aspartate 4-semialdehyde <=> L-Homoserine. L-Homoserine + NAD+ <=> L-Aspartate 4-semialdehyde + NADH + H+ (R01773, EC 1.1.1.3). Catalysed by homoserine dehydrogenase: AUMI_11920. Alternatively: L-Homoserine + NADP+ <=> L-Aspartate 4-semialdehyde + NADPH + H+ (R01775, EC 1.1.1.3). Catalysed by homoserine dehydrogenase: AUMI_11920.
(4) L-Homoserine <=> O-Succinyl-L-homoserine. Succinyl-CoA + L-Homoserine <=> CoA + O-Succinyl-L-homoserine (R01777, EC 2.3.1.46). Catalysed by homoserine O-acetyltransferase/O-succinyltransferase: AUMI_11510.
(5) O-Succinyl-L-homoserine <=> L-Cystathionine. O-Succinyl-L-homoserine + L-Cysteine <=> L-Cystathionine + Succinate (R03260, EC 2.5.1.48). Catalysed by cystathionine gamma-synthase: AUMI_14240.
(6) From the product of step 3: L-Homoserine <=> O-Phospho-L-homoserine. ATP + L-Homoserine <=> ADP + O-Phospho-L-homoserine (R01771, EC 2.7.1.39). Catalysed by homoserine kinase: AUMI_11940.
(7) O-Phospho-L-homoserine <=> L-Cystathionine. Reaction R13363.
(8) L-Cystathionine <=> L-Homocysteine. L-Cystathionine + H2O <=> L-Homocysteine + Ammonia + Pyruvate (R01286, EC 4.4.1.13). Catalysed by cysteine-S-conjugate beta-lyase: AUMI_110180.
(9) L-Homocysteine <=> L-Methionine. 5-Methyltetrahydrofolate + L-Homocysteine <=> Tetrahydrofolate + L-Methionine (R00946, EC 2.1.1.13). Catalysed by 5-methyltetrahydrofolate--homocysteine methyltransferase: AUMI_112910.

[C5 isoprenoid biosynthesis, non-mevalonate pathway (module M00096, complete in this genome)]
(1) D-Glyceraldehyde 3-phosphate + Pyruvate <=> 1-Deoxy-D-xylulose 5-phosphate. Pyruvate + D-Glyceraldehyde 3-phosphate <=> 1-Deoxy-D-xylulose 5-phosphate + CO2 (R05636, EC 2.2.1.7). Catalysed by 1-deoxy-D-xylulose-5-phosphate synthase: AUMI_14900.
(2) 1-Deoxy-D-xylulose 5-phosphate <=> 2-C-Methyl-D-erythritol 4-phosphate. 2-C-Methyl-D-erythritol 4-phosphate + NADP+ <=> 1-Deoxy-D-xylulose 5-phosphate + NADPH + H+ (R05688, EC 1.1.1.267). Catalysed by 1-deoxy-D-xylulose-5-phosphate reductoisomerase: AUMI_18470.
(3) 2-C-Methyl-D-erythritol 4-phosphate <=> 4-(Cytidine 5'-diphospho)-2-C-methyl-D-erythritol. 2-C-Methyl-D-erythritol 4-phosphate + CTP <=> 4-(Cytidine 5'-diphospho)-2-C-methyl-D-erythritol + Diphosphate (R05633, EC 2.7.7.60). Catalysed by 2-C-methyl-D-erythritol 4-phosphate cytidylyltransferase / 2-C-methyl-D-erythritol 2,4-cyclodiphosphate synthase: AUMI_110490.
(4) 4-(Cytidine 5'-diphospho)-2-C-methyl-D-erythritol <=> 2-Phospho-4-(cytidine 5'-diphospho)-2-C-methyl-D-erythritol. 4-(Cytidine 5'-diphospho)-2-C-methyl-D-erythritol + ATP <=> 2-Phospho-4-(cytidine 5'-diphospho)-2-C-methyl-D-erythritol + ADP (R05634, EC 2.7.1.148). Catalysed by 4-diphosphocytidyl-2-C-methyl-D-erythritol kinase: AUMI_110000.
(5) 2-Phospho-4-(cytidine 5'-diphospho)-2-C-methyl-D-erythritol <=> 2-C-Methyl-D-erythritol 2,4-cyclodiphosphate. 2-Phospho-4-(cytidine 5'-diphospho)-2-C-methyl-D-erythritol <=> 2-C-Methyl-D-erythritol 2,4-cyclodiphosphate + CMP (R05637, EC 4.6.1.12). Catalysed by 2-C-methyl-D-erythritol 4-phosphate cytidylyltransferase / 2-C-methyl-D-erythritol 2,4-cyclodiphosphate synthase: AUMI_110490.
(6) 2-C-Methyl-D-erythritol 2,4-cyclodiphosphate <=> 1-Hydroxy-2-methyl-2-butenyl 4-diphosphate. 2-C-Methyl-D-erythritol 2,4-cyclodiphosphate + 2 Reduced ferredoxin <=> 1-Hydroxy-2-methyl-2-butenyl 4-diphosphate + H2O + 2 Oxidized ferredoxin (R08689, EC 1.17.7.1). Catalysed by (E)-4-hydroxy-3-methylbut-2-enyl-diphosphate synthase: AUMI_18450. Alternatively: 1-Hydroxy-2-methyl-2-butenyl 4-diphosphate + H2O + Oxidized flavodoxin <=> 2-C-Methyl-D-erythritol 2,4-cyclodiphosphate + Reduced flavodoxin (R10859, EC 1.17.7.3). Catalysed by (E)-4-hydroxy-3-methylbut-2-enyl-diphosphate synthase: AUMI_18450.
(7) 1-Hydroxy-2-methyl-2-butenyl 4-diphosphate <=> Isopentenyl diphosphate. 1-Hydroxy-2-methyl-2-butenyl 4-diphosphate + 2 Reduced ferredoxin + 2 H+ <=> Isopentenyl diphosphate + 2 Oxidized ferredoxin + H2O (R05884, EC 1.17.7.4). Catalysed by 4-hydroxy-3-methylbut-2-en-1-yl diphosphate reductase: AUMI_19280.
(8) Isopentenyl diphosphate <=> Dimethylallyl diphosphate (R01123, EC 5.3.3.2). Catalysed by isopentenyl-diphosphate Delta-isomerase: AUMI_114110.

[Deoxyribonucleotide biosynthesis, ADP/GDP/CDP/UDP => dATP/dGTP/dCTP/dUTP (module M00053, complete in this genome)]
(1) ADP <=> dADP. dADP + Thioredoxin disulfide + H2O <=> Thioredoxin + ADP (R02017, EC 1.17.4.1). Catalysed by ribonucleoside-diphosphate reductase alpha chain: AUMI_110160; ribonucleoside-diphosphate reductase beta chain: AUMI_110150.
(2) dADP <=> dATP. ATP + dADP <=> ADP + dATP (R01137, EC 2.7.4.6). Catalysed by nucleoside-diphosphate kinase: AUMI_16510.
(3) New starting compound: GDP <=> dGDP. dGDP + Thioredoxin disulfide + H2O <=> GDP + Thioredoxin (R02019, EC 1.17.4.1). Catalysed by ribonucleoside-diphosphate reductase alpha chain: AUMI_110160; ribonucleoside-diphosphate reductase beta chain: AUMI_110150.
(4) dGDP <=> dGTP. ATP + dGDP <=> ADP + dGTP (R01857, EC 2.7.4.6). Catalysed by nucleoside-diphosphate kinase: AUMI_16510.
(5) New starting compound: CDP <=> dCDP. dCDP + Thioredoxin disulfide + H2O <=> Thioredoxin + CDP (R02024, EC 1.17.4.1). Catalysed by ribonucleoside-diphosphate reductase alpha chain: AUMI_110160; ribonucleoside-diphosphate reductase beta chain: AUMI_110150.
(6) dCDP <=> dCTP. ATP + dCDP <=> ADP + dCTP (R02326, EC 2.7.4.6). Catalysed by nucleoside-diphosphate kinase: AUMI_16510.
(7) New starting compound: UDP <=> dUDP. dUDP + Thioredoxin disulfide + H2O <=> Thioredoxin + UDP (R02018, EC 1.17.4.1). Catalysed by ribonucleoside-diphosphate reductase alpha chain: AUMI_110160; ribonucleoside-diphosphate reductase beta chain: AUMI_110150.
(8) dUDP <=> dUTP. ATP + dUDP <=> ADP + dUTP (R02331, EC 2.7.4.6). Catalysed by nucleoside-diphosphate kinase: AUMI_16510.

[UDP-MurNAc biosynthesis, Fru-6P => UDP-MurNAc (module M00995, complete in this genome)]
(1) D-Fructose 6-phosphate <=> D-Glucosamine 6-phosphate. L-Glutamine + D-Fructose 6-phosphate <=> L-Glutamate + D-Glucosamine 6-phosphate (R00768, EC 2.6.1.16). Catalysed by glutamine---fructose-6-phosphate transaminase (isomerizing): AUMI_111850.
(2) D-Glucosamine 6-phosphate <=> alpha-D-Glucosamine 1-phosphate. alpha-D-Glucosamine 1-phosphate <=> D-Glucosamine 6-phosphate (R02060, EC 5.4.2.10). Catalysed by phosphoglucosamine mutase: AUMI_111870.
(3) alpha-D-Glucosamine 1-phosphate <=> N-Acetyl-alpha-D-glucosamine 1-phosphate. Acetyl-CoA + alpha-D-Glucosamine 1-phosphate <=> CoA + N-Acetyl-alpha-D-glucosamine 1-phosphate (R05332, EC 2.3.1.157). Catalysed by bifunctional UDP-N-acetylglucosamine pyrophosphorylase / glucosamine-1-phosphate N-acetyltransferase: AUMI_19970.
(4) N-Acetyl-alpha-D-glucosamine 1-phosphate <=> UDP-N-acetyl-alpha-D-glucosamine. UTP + N-Acetyl-alpha-D-glucosamine 1-phosphate <=> Diphosphate + UDP-N-acetyl-alpha-D-glucosamine (R00416, EC 2.7.7.23). Catalysed by bifunctional UDP-N-acetylglucosamine pyrophosphorylase / glucosamine-1-phosphate N-acetyltransferase: AUMI_19970.
(5) UDP-N-acetyl-alpha-D-glucosamine <=> UDP-N-acetyl-3-(1-carboxyvinyl)-D-glucosamine. Phosphoenolpyruvate + UDP-N-acetyl-alpha-D-glucosamine <=> UDP-N-acetyl-3-(1-carboxyvinyl)-D-glucosamine + Orthophosphate (R00660, EC 2.5.1.7). Catalysed by UDP-N-acetylglucosamine 1-carboxyvinyltransferase: AUMI_13160.
(6) UDP-N-acetyl-3-(1-carboxyvinyl)-D-glucosamine <=> UDP-N-acetylmuramate. UDP-N-acetylmuramate + NAD+ <=> UDP-N-acetyl-3-(1-carboxyvinyl)-D-glucosamine + NADH + H+ (R03191, EC 1.3.1.98). Catalysed by UDP-N-acetylmuramate dehydrogenase: AUMI_10180. Alternatively: UDP-N-acetylmuramate + NADP+ <=> UDP-N-acetyl-3-(1-carboxyvinyl)-D-glucosamine + NADPH + H+ (R03192, EC 1.3.1.98). Catalysed by UDP-N-acetylmuramate dehydrogenase: AUMI_10180.

[Methylcitrate cycle (module M00982, complete in this genome)]
(1) Oxaloacetate + Propanoyl-CoA <=> 2-Methylcitrate. 2-Methylcitrate + CoA <=> Propanoyl-CoA + Oxaloacetate + H2O (R00931, EC 2.3.3.5). Catalysed by 2-methylcitrate synthase: AUMI_17070.
(2) 2-Methylcitrate <=> 2-Methyl-trans-aconitate. Reaction R11263.
(3) 2-Methyl-trans-aconitate <=> (Z)-But-2-ene-1,2,3-tricarboxylate. Reaction R11264.
  Alternative to steps 2-3: 2-Methylcitrate <=> (Z)-But-2-ene-1,2,3-tricarboxylate. 2-Methylcitrate <=> (Z)-But-2-ene-1,2,3-tricarboxylate + H2O (R04424, EC 4.2.1.79). Catalysed by 2-methylcitrate dehydratase: AUMI_17090.
(4) (Z)-But-2-ene-1,2,3-tricarboxylate <=> (2S,3R)-3-Hydroxybutane-1,2,3-tricarboxylate. (2S,3R)-3-Hydroxybutane-1,2,3-tricarboxylate <=> (Z)-But-2-ene-1,2,3-tricarboxylate + H2O (R04425, EC 4.2.1.99). Catalysed by aconitate hydratase A / 2-methylisocitrate dehydratase: AUMI_14890.
(5) (2S,3R)-3-Hydroxybutane-1,2,3-tricarboxylate <=> Succinate. (2S,3R)-3-Hydroxybutane-1,2,3-tricarboxylate <=> Pyruvate + Succinate (R00409, EC 4.1.3.30). Catalysed by methylisocitrate lyase: AUMI_17080.
(6) Succinate <=> Fumarate. Reaction R02164 (AUMI_11000, AUMI_10990, AUMI_11030, AUMI_11020), as in step 8 of module M00009.
(7) Fumarate <=> (S)-Malate. Reaction R01082 (AUMI_111210, AUMI_19340), as in step 9 of module M00009.
(8) (S)-Malate <=> Oxaloacetate. Reaction R00361 (AUMI_10550), as in step 10 of module M00009.

[Pyrimidine deoxyribonucleotide biosynthesis, UDP => dTTP (module M00938, complete in this genome)]
(1) UDP <=> dUDP. Reaction R02018 (AUMI_110160, AUMI_110150), as in step 7 of module M00053.
(2) dUDP <=> dUTP. Reaction R02331 (AUMI_16510), as in step 8 of module M00053.
(3) dUTP <=> dUMP. dUTP + H2O <=> dUMP + Diphosphate (R02100, EC 3.6.1.23). Catalysed by dUTP diphosphatase: AUMI_14860.
(4) dUMP <=> dTMP. 5,10-Methylenetetrahydrofolate + dUMP + NADPH + H+ <=> Tetrahydrofolate + dTMP + NADP+ (R06613, EC 2.1.1.148). Catalysed by thymidylate synthase (FAD): AUMI_13500.
(5) dTMP <=> dTDP. ATP + dTMP <=> ADP + dTDP (R02094, EC 2.7.4.9). Catalysed by dTMP kinase: AUMI_10720.
(6) dTDP <=> dTTP. ATP + dTDP <=> ADP + dTTP (R02093, EC 2.7.4.6). Catalysed by nucleoside-diphosphate kinase: AUMI_16510.

[Guanine ribonucleotide biosynthesis, IMP => GDP,GTP (module M00050, complete in this genome)]
(1) IMP <=> Xanthosine 5'-phosphate. IMP + NAD+ + H2O <=> Xanthosine 5'-phosphate + NADH + H+ (R01130, EC 1.1.1.205). Catalysed by IMP dehydrogenase: AUMI_111660, AUMI_111670.
(2) Xanthosine 5'-phosphate <=> GMP. ATP + Xanthosine 5'-phosphate + Ammonia <=> AMP + Diphosphate + GMP (R01230, EC 6.3.5.2). Catalysed by GMP synthase (glutamine-hydrolysing): AUMI_111710, AUMI_115720. Alternatively: ATP + Xanthosine 5'-phosphate + L-Glutamine + H2O <=> AMP + Diphosphate + GMP + L-Glutamate (R01231, EC 6.3.5.2). Catalysed by GMP synthase (glutamine-hydrolysing): AUMI_111710, AUMI_115720.
(3) GMP <=> GDP. ATP + GMP <=> ADP + GDP (R00332, EC 2.7.4.8). Catalysed by guanylate kinase: AUMI_15360.
(4) GDP <=> GTP. ATP + GDP <=> ADP + GTP (R00330, EC 2.7.4.6). Catalysed by nucleoside-diphosphate kinase: AUMI_16510.

[Pyrimidine ribonucleotide biosynthesis, UMP => UDP/UTP,CDP/CTP (module M00052, complete in this genome)]
(1) UMP <=> UDP. ATP + UMP <=> ADP + UDP (R00158, EC 2.7.4.22). Catalysed by uridylate kinase: AUMI_18000.
(2) UDP <=> UTP. ATP + UDP <=> ADP + UTP (R00156, EC 2.7.4.6). Catalysed by nucleoside-diphosphate kinase: AUMI_16510.
(3) UTP <=> CTP. ATP + UTP + Ammonia <=> ADP + Orthophosphate + CTP (R00571, EC 6.3.4.2). Catalysed by CTP synthase: AUMI_17020. Alternatively: ATP + UTP + L-Glutamine + H2O <=> ADP + Orthophosphate + CTP + L-Glutamate (R00573, EC 6.3.4.2). Catalysed by CTP synthase: AUMI_17020.
(4) CTP <=> CDP. ATP + CDP <=> ADP + CTP (R00570, EC 2.7.4.6). Catalysed by nucleoside-diphosphate kinase: AUMI_16510.

[NAD biosynthesis, aspartate => quinolinate => NAD (module M00115, complete in this genome)]
(1) L-Aspartate <=> Iminoaspartate. L-Aspartate + Oxygen <=> Iminoaspartate + Hydrogen peroxide (R00481, EC 1.4.3.16). Catalysed by L-aspartate oxidase: AUMI_19030.
